HepG2_ecModel (SysBioChalmers/EnzymeConstrained_humanModels): Transport (part 42 of 67)
Organism: an organism or community that the file does not name
14305 reactions and 619 genes.
The model file names no subsystems; reactions are grouped by the subsystem or pathway that their identifiers have in BiGG, VMH, KEGG or MetaCyc, so a group may be only a fragment of its pathway.

9030. (No1) (HMR_7427No1)
   2.00321e-07 prot_P07686 [extracellular] + pmet_HMR_7427 [lysosome] → (alpha-D-mannosyl)2-beta-D-mannosyl-N-acetylglucosamine [lysosome] + N-acetylglucosamine [lysosome]

9031. (No2) (HMR_7427No2)
   2.00321e-07 prot_Q8WVB3 [extracellular] + pmet_HMR_7427 [lysosome] → (alpha-D-mannosyl)2-beta-D-mannosyl-N-acetylglucosamine [lysosome] + N-acetylglucosamine [lysosome]

9032. (No3) (HMR_7427No3)
   2.00321e-07 prot_P06865 [extracellular] + pmet_HMR_7427 [lysosome] → (alpha-D-mannosyl)2-beta-D-mannosyl-N-acetylglucosamine [lysosome] + N-acetylglucosamine [lysosome]

9033. (No1) (HMR_7455No1)
   1.56318e-07 prot_P10619 [extracellular] + pmet_HMR_7455 [lysosome] → keratan sulfate II (core 2-linked), degradation product 1 [lysosome] + N-acetylneuraminate [lysosome]

9034. (No2) (HMR_7455No2)
   5.18242e-05 prot_P34059 [extracellular] + pmet_HMR_7455 [lysosome] → keratan sulfate II (core 2-linked), degradation product 1 [lysosome] + N-acetylneuraminate [lysosome]

9035. (No3) (HMR_7455No3)
   1.90694e-06 prot_P16278 [extracellular] + pmet_HMR_7455 [lysosome] → keratan sulfate II (core 2-linked), degradation product 1 [lysosome] + N-acetylneuraminate [lysosome]

9036. (No4) (HMR_7455No4)
   1.20773e-05 prot_Q99519 [extracellular] + pmet_HMR_7455 [lysosome] → keratan sulfate II (core 2-linked), degradation product 1 [lysosome] + N-acetylneuraminate [lysosome]

9037. (No1) (HMR_7456No1)
   1.56318e-07 prot_P10619 [extracellular] + pmet_HMR_7456 [lysosome] → keratan sulfate II (core 2-linked), degradation product 2 [lysosome] + sulfate [lysosome]

9038. (No2) (HMR_7456No2)
   5.18242e-05 prot_P34059 [extracellular] + pmet_HMR_7456 [lysosome] → keratan sulfate II (core 2-linked), degradation product 2 [lysosome] + sulfate [lysosome]

9039. (No3) (HMR_7456No3)
   1.90694e-06 prot_P16278 [extracellular] + pmet_HMR_7456 [lysosome] → keratan sulfate II (core 2-linked), degradation product 2 [lysosome] + sulfate [lysosome]

9040. (No4) (HMR_7456No4)
   1.20773e-05 prot_Q99519 [extracellular] + pmet_HMR_7456 [lysosome] → keratan sulfate II (core 2-linked), degradation product 2 [lysosome] + sulfate [lysosome]

9041. (No1) (HMR_7457No1)
   1.56318e-07 prot_P10619 [extracellular] + pmet_HMR_7457 [lysosome] → 2 galactose [lysosome] + keratan sulfate II (core 2-linked), degradation product 3 [lysosome]

9042. (No1) (HMR_7458No1)
   H2O [lysosome] + keratan sulfate II (core 2-linked), degradation product 3 [lysosome] + 0.000180766 prot_P15586 [extracellular] → keratan sulfate II (core 2-linked), degradation product 4 [lysosome] + sulfate [lysosome]
   Genes: GNS

9043. (No2) (HMR_7457No2)
   5.18242e-05 prot_P34059 [extracellular] + pmet_HMR_7457 [lysosome] → 2 galactose [lysosome] + keratan sulfate II (core 2-linked), degradation product 3 [lysosome]

9044. (No3) (HMR_7457No3)
   1.90694e-06 prot_P16278 [extracellular] + pmet_HMR_7457 [lysosome] → 2 galactose [lysosome] + keratan sulfate II (core 2-linked), degradation product 3 [lysosome]

9045. (No4) (HMR_7457No4)
   1.20773e-05 prot_Q99519 [extracellular] + pmet_HMR_7457 [lysosome] → 2 galactose [lysosome] + keratan sulfate II (core 2-linked), degradation product 3 [lysosome]

9046. (No1) (HMR_7459No1)
   2.00321e-07 prot_P07686 [extracellular] + pmet_HMR_7459 [lysosome] → keratan sulfate II (core 2-linked), degradation product 5 [lysosome] + N-acetylglucosamine [lysosome] + sulfate [lysosome]

9047. (No2) (HMR_7459No2)
   2.00321e-07 prot_Q8WVB3 [extracellular] + pmet_HMR_7459 [lysosome] → keratan sulfate II (core 2-linked), degradation product 5 [lysosome] + N-acetylglucosamine [lysosome] + sulfate [lysosome]

9048. (No3) (HMR_7459No3)
   2.00321e-07 prot_P06865 [extracellular] + pmet_HMR_7459 [lysosome] → keratan sulfate II (core 2-linked), degradation product 5 [lysosome] + N-acetylglucosamine [lysosome] + sulfate [lysosome]

9049. (No1) (HMR_7460No1)
   2.00321e-07 prot_P07686 [extracellular] + pmet_HMR_7460 [lysosome] → keratan sulfate II (core 2-linked), degradation product 5 [lysosome] + N-acetylglucosamine [lysosome]

9050. (No2) (HMR_7460No2)
   2.00321e-07 prot_Q8WVB3 [extracellular] + pmet_HMR_7460 [lysosome] → keratan sulfate II (core 2-linked), degradation product 5 [lysosome] + N-acetylglucosamine [lysosome]

9051. (No3) (HMR_7460No3)
   2.00321e-07 prot_P06865 [extracellular] + pmet_HMR_7460 [lysosome] → keratan sulfate II (core 2-linked), degradation product 5 [lysosome] + N-acetylglucosamine [lysosome]

9052. (No1) (HMR_7461No1)
   1.56318e-07 prot_P10619 [extracellular] + pmet_HMR_7461 [lysosome] → galactose [lysosome] + keratan sulfate II (core 2-linked), degradation product 6 [lysosome]

9053. (No1) (HMR_7463No1)
   H2O [lysosome] + keratan sulfate II (core 2-linked), degradation product 6 [lysosome] + 0.000180766 prot_P15586 [extracellular] → keratan sulfate II (core 2-linked), degradation product 7 [lysosome] + sulfate [lysosome]
   Genes: GNS

9054. (No2) (HMR_7461No2)
   5.18242e-05 prot_P34059 [extracellular] + pmet_HMR_7461 [lysosome] → galactose [lysosome] + keratan sulfate II (core 2-linked), degradation product 6 [lysosome]

9055. (No3) (HMR_7461No3)
   1.90694e-06 prot_P16278 [extracellular] + pmet_HMR_7461 [lysosome] → galactose [lysosome] + keratan sulfate II (core 2-linked), degradation product 6 [lysosome]

9056. (No4) (HMR_7461No4)
   1.20773e-05 prot_Q99519 [extracellular] + pmet_HMR_7461 [lysosome] → galactose [lysosome] + keratan sulfate II (core 2-linked), degradation product 6 [lysosome]

9057. (No1) (HMR_7462No1)
   2.00321e-07 prot_P07686 [extracellular] + pmet_HMR_7462 [lysosome] → keratan sulfate II (core 2-linked), degradation product 8 [lysosome] + N-acetylglucosamine [lysosome] + sulfate [lysosome]

9058. (No2) (HMR_7462No2)
   2.00321e-07 prot_Q8WVB3 [extracellular] + pmet_HMR_7462 [lysosome] → keratan sulfate II (core 2-linked), degradation product 8 [lysosome] + N-acetylglucosamine [lysosome] + sulfate [lysosome]

9059. (No3) (HMR_7462No3)
   2.00321e-07 prot_P06865 [extracellular] + pmet_HMR_7462 [lysosome] → keratan sulfate II (core 2-linked), degradation product 8 [lysosome] + N-acetylglucosamine [lysosome] + sulfate [lysosome]

9060. (No1) (HMR_7464No1)
   2.00321e-07 prot_P07686 [extracellular] + pmet_HMR_7464 [lysosome] → keratan sulfate II (core 2-linked), degradation product 8 [lysosome] + N-acetylglucosamine [lysosome]

9061. (No2) (HMR_7464No2)
   2.00321e-07 prot_Q8WVB3 [extracellular] + pmet_HMR_7464 [lysosome] → keratan sulfate II (core 2-linked), degradation product 8 [lysosome] + N-acetylglucosamine [lysosome]

9062. (No3) (HMR_7464No3)
   2.00321e-07 prot_P06865 [extracellular] + pmet_HMR_7464 [lysosome] → keratan sulfate II (core 2-linked), degradation product 8 [lysosome] + N-acetylglucosamine [lysosome]

9063. (No1) (HMR_7465No1)
   1.56318e-07 prot_P10619 [extracellular] + pmet_HMR_7465 [lysosome] → galactose [lysosome] + keratan sulfate II (core 2-linked), degradation product 9 [lysosome]

9064. (No2) (HMR_7465No2)
   5.18242e-05 prot_P34059 [extracellular] + pmet_HMR_7465 [lysosome] → galactose [lysosome] + keratan sulfate II (core 2-linked), degradation product 9 [lysosome]

9065. (No3) (HMR_7465No3)
   1.90694e-06 prot_P16278 [extracellular] + pmet_HMR_7465 [lysosome] → galactose [lysosome] + keratan sulfate II (core 2-linked), degradation product 9 [lysosome]

9066. (No4) (HMR_7465No4)
   1.20773e-05 prot_Q99519 [extracellular] + pmet_HMR_7465 [lysosome] → galactose [lysosome] + keratan sulfate II (core 2-linked), degradation product 9 [lysosome]

9067. (No1) (HMR_7466No1)
   2.00321e-07 prot_P07686 [extracellular] + pmet_HMR_7466 [lysosome] → F1alpha [lysosome] + N-acetylglucosamine [lysosome]

9068. (No2) (HMR_7466No2)
   2.00321e-07 prot_Q8WVB3 [extracellular] + pmet_HMR_7466 [lysosome] → F1alpha [lysosome] + N-acetylglucosamine [lysosome]

9069. (No3) (HMR_7466No3)
   2.00321e-07 prot_P06865 [extracellular] + pmet_HMR_7466 [lysosome] → F1alpha [lysosome] + N-acetylglucosamine [lysosome]

9070. (No1) (HMR_7467No1)
   1.56318e-07 prot_P10619 [extracellular] + pmet_HMR_7467 [lysosome] → core 6 [lysosome] + galactose [lysosome]

9071. (No2) (HMR_7467No2)
   5.18242e-05 prot_P34059 [extracellular] + pmet_HMR_7467 [lysosome] → core 6 [lysosome] + galactose [lysosome]

9072. (No3) (HMR_7467No3)
   1.90694e-06 prot_P16278 [extracellular] + pmet_HMR_7467 [lysosome] → core 6 [lysosome] + galactose [lysosome]

9073. (No4) (HMR_7467No4)
   1.20773e-05 prot_Q99519 [extracellular] + pmet_HMR_7467 [lysosome] → core 6 [lysosome] + galactose [lysosome]

9074. (No1) (HMR_7469No1)
   Tn-antigen [lysosome] + UDP [lysosome] + 1.70416e-05 prot_P17050 [extracellular] → L-serine [lysosome] + UDP-N-acetyl-D-galactosamine [lysosome]
   Genes: NAGA

9075. (No1) (HMR_7484No1)
   1.56318e-07 prot_P10619 [extracellular] + pmet_HMR_7484 [lysosome] → keratan sulfate II (core 4-linked), degradation product 1 [lysosome] + N-acetylneuraminate [lysosome]

9076. (No2) (HMR_7484No2)
   5.18242e-05 prot_P34059 [extracellular] + pmet_HMR_7484 [lysosome] → keratan sulfate II (core 4-linked), degradation product 1 [lysosome] + N-acetylneuraminate [lysosome]

9077. (No3) (HMR_7484No3)
   1.90694e-06 prot_P16278 [extracellular] + pmet_HMR_7484 [lysosome] → keratan sulfate II (core 4-linked), degradation product 1 [lysosome] + N-acetylneuraminate [lysosome]

9078. (No4) (HMR_7484No4)
   1.20773e-05 prot_Q99519 [extracellular] + pmet_HMR_7484 [lysosome] → keratan sulfate II (core 4-linked), degradation product 1 [lysosome] + N-acetylneuraminate [lysosome]

9079. (No1) (HMR_7485No1)
   1.56318e-07 prot_P10619 [extracellular] + pmet_HMR_7485 [lysosome] → keratan sulfate II (core 4-linked), degradation product 2 [lysosome] + sulfate [lysosome]

9080. (No2) (HMR_7485No2)
   5.18242e-05 prot_P34059 [extracellular] + pmet_HMR_7485 [lysosome] → keratan sulfate II (core 4-linked), degradation product 2 [lysosome] + sulfate [lysosome]

9081. (No3) (HMR_7485No3)
   1.90694e-06 prot_P16278 [extracellular] + pmet_HMR_7485 [lysosome] → keratan sulfate II (core 4-linked), degradation product 2 [lysosome] + sulfate [lysosome]

9082. (No4) (HMR_7485No4)
   1.20773e-05 prot_Q99519 [extracellular] + pmet_HMR_7485 [lysosome] → keratan sulfate II (core 4-linked), degradation product 2 [lysosome] + sulfate [lysosome]

9083. (No1) (HMR_7486No1)
   1.56318e-07 prot_P10619 [extracellular] + pmet_HMR_7486 [lysosome] → 2 galactose [lysosome] + keratan sulfate II (core 4-linked), degradation product 3 [lysosome]

9084. (No1) (HMR_7487No1)
   H2O [lysosome] + keratan sulfate II (core 4-linked), degradation product 3 [lysosome] + 0.000180766 prot_P15586 [extracellular] → keratan sulfate II (core 4-linked), degradation product 4 [lysosome] + sulfate [lysosome]
   Genes: GNS

9085. (No2) (HMR_7486No2)
   5.18242e-05 prot_P34059 [extracellular] + pmet_HMR_7486 [lysosome] → 2 galactose [lysosome] + keratan sulfate II (core 4-linked), degradation product 3 [lysosome]

9086. (No3) (HMR_7486No3)
   1.90694e-06 prot_P16278 [extracellular] + pmet_HMR_7486 [lysosome] → 2 galactose [lysosome] + keratan sulfate II (core 4-linked), degradation product 3 [lysosome]

9087. (No4) (HMR_7486No4)
   1.20773e-05 prot_Q99519 [extracellular] + pmet_HMR_7486 [lysosome] → 2 galactose [lysosome] + keratan sulfate II (core 4-linked), degradation product 3 [lysosome]

9088. (No1) (HMR_7488No1)
   2.00321e-07 prot_P07686 [extracellular] + pmet_HMR_7488 [lysosome] → keratan sulfate II (core 2-linked), degradation product 5 [lysosome] + 2 N-acetylglucosamine [lysosome] + sulfate [lysosome]

9089. (No2) (HMR_7488No2)
   2.00321e-07 prot_Q8WVB3 [extracellular] + pmet_HMR_7488 [lysosome] → keratan sulfate II (core 2-linked), degradation product 5 [lysosome] + 2 N-acetylglucosamine [lysosome] + sulfate [lysosome]

9090. (No3) (HMR_7488No3)
   2.00321e-07 prot_P06865 [extracellular] + pmet_HMR_7488 [lysosome] → keratan sulfate II (core 2-linked), degradation product 5 [lysosome] + 2 N-acetylglucosamine [lysosome] + sulfate [lysosome]

9091. (No1) (HMR_7489No1)
   2.00321e-07 prot_P07686 [extracellular] + pmet_HMR_7489 [lysosome] → keratan sulfate II (core 2-linked), degradation product 5 [lysosome] + 2 N-acetylglucosamine [lysosome]

9092. (No2) (HMR_7489No2)
   2.00321e-07 prot_Q8WVB3 [extracellular] + pmet_HMR_7489 [lysosome] → keratan sulfate II (core 2-linked), degradation product 5 [lysosome] + 2 N-acetylglucosamine [lysosome]

9093. (No3) (HMR_7489No3)
   2.00321e-07 prot_P06865 [extracellular] + pmet_HMR_7489 [lysosome] → keratan sulfate II (core 2-linked), degradation product 5 [lysosome] + 2 N-acetylglucosamine [lysosome]

9094. (No1) (HMR_1595No1)
   7alpha,12alpha-dihydroxycholest-4-en-3-one [cytosol] + H+ [cytosol] + NADPH [cytosol] + 0.0014245 prot_P51857 [extracellular] → 7alpha,12alpha-dihydroxy-5beta-cholestan-3-one [cytosol] + NADP+ [cytosol]
   Genes: AKR1D1

9095. (No1) (HMR_1598No1)
   7alpha,12alpha-dihydroxy-5beta-cholestan-3-one [cytosol] + H+ [cytosol] + NADH [cytosol] + 0.000661376 prot_P17516 [extracellular] → 5beta-cholestan-3alpha,7alpha,12alpha-triol [cytosol] + NAD+ [cytosol]
   Genes: AKR1C4

9096. (No1) (HMR_1604No1)
   5beta-cholestan-3alpha,7alpha,12alpha-triol [cytosol] + H+ [cytosol] + NADPH [cytosol] + O2 [cytosol] + 0.00380518 prot_Q02318 [extracellular] → 5beta-cholestane-3alpha,7alpha,12alpha,26-tetrol [cytosol] + H2O [cytosol] + NADP+ [cytosol]
   Genes: CYP27A1

9097. (No1) (HMR_1599No1)
   0.0036075 prot_P52895 [extracellular] + pmet_HMR_1599 [cytosol] → 5beta-cholestan-3alpha,7alpha,12alpha-triol [cytosol] + NADP+ [cytosol]

9098. (No2) (HMR_1599No2)
   0.00019425 prot_Q04828 [extracellular] + pmet_HMR_1599 [cytosol] → 5beta-cholestan-3alpha,7alpha,12alpha-triol [cytosol] + NADP+ [cytosol]

9099. (No3) (HMR_1599No3)
   0.0036075 prot_P42330 [extracellular] + pmet_HMR_1599 [cytosol] → 5beta-cholestan-3alpha,7alpha,12alpha-triol [cytosol] + NADP+ [cytosol]

9100. (No4) (HMR_1599No4)
   0.0036075 prot_P17516 [extracellular] + pmet_HMR_1599 [cytosol] → 5beta-cholestan-3alpha,7alpha,12alpha-triol [cytosol] + NADP+ [cytosol]

9101. (No1) (HMR_1605No1)
   5beta-cholestan-3alpha,7alpha,12alpha-triol [mitochondria] + H+ [mitochondria] + NADPH [mitochondria] + O2 [mitochondria] + 0.00380518 prot_Q02318 [extracellular] → 5beta-cholestane-3alpha,7alpha,12alpha,26-tetrol [mitochondria] + H2O [mitochondria] + NADP+ [mitochondria]
   Genes: CYP27A1

9102. (No1) (HMR_1609No1)
   5beta-cholestane-3alpha,7alpha,12alpha,26-tetrol [mitochondria] + NAD+ [mitochondria] + 0.00380518 prot_Q02318 [extracellular] → 3alpha,7alpha,12alpha-trihydroxy-5beta-cholestan-26-al [mitochondria] + H+ [mitochondria] + NADH [mitochondria]
   Genes: CYP27A1

9103. (No1) (HMR_1613No1)
   3alpha,7alpha,12alpha-trihydroxy-5beta-cholestan-26-al [mitochondria] + H+ [mitochondria] + NADH [mitochondria] + O2 [mitochondria] + 0.00380518 prot_Q02318 [extracellular] → 3alpha,7alpha,12alpha-trihydroxy-5beta-cholestanate [mitochondria] + H2O [mitochondria] + NAD+ [mitochondria]
   Genes: CYP27A1

9104. (No1) (HMR_1614No1)
   3alpha,7alpha,12alpha-trihydroxy-5beta-cholestan-26-al [mitochondria] + H+ [mitochondria] + NADPH [mitochondria] + O2 [mitochondria] + 0.00380518 prot_Q02318 [extracellular] → 3alpha,7alpha,12alpha-trihydroxy-5beta-cholestanate [mitochondria] + H2O [mitochondria] + NADP+ [mitochondria]
   Genes: CYP27A1

9105. (No1) (HMR_1610No1)
   5beta-cholestane-3alpha,7alpha,12alpha,26-tetrol [mitochondria] + NADP+ [mitochondria] + 0.00380518 prot_Q02318 [extracellular] → 3alpha,7alpha,12alpha-trihydroxy-5beta-cholestan-26-al [mitochondria] + H+ [mitochondria] + NADPH [mitochondria]
   Genes: CYP27A1

9106. (No1) (HMR_1619No1)
   pmet_HMR_1619 [cytosol] + 0.000178148 prot_Q9Y2P5 [extracellular] → 3alpha,7alpha,12alpha-trihydroxy-5beta-cholestanate [endoplasmic reticulum]

9107. (No2) (HMR_1619No2)
   0.000231481 prot_O14975 [extracellular] + pmet_HMR_1619 [cytosol] → 3alpha,7alpha,12alpha-trihydroxy-5beta-cholestanate [endoplasmic reticulum]

9108. (No1) (HMR_1620No1)
   0.000178148 prot_Q9Y2P5 [extracellular] + pmet_HMR_1620 [cytosol] → 3alpha,7alpha,12alpha-trihydroxy-5beta-cholestanate [mitochondria]

9109. (No2) (HMR_1620No2)
   0.000231481 prot_O14975 [extracellular] + pmet_HMR_1620 [cytosol] → 3alpha,7alpha,12alpha-trihydroxy-5beta-cholestanate [mitochondria]

9110. (No1) (HMR_1624No1)
   0.000178148 prot_Q9Y2P5 [extracellular] + pmet_HMR_1624 [endoplasmic reticulum] → 25(R)THCA-CoA [endoplasmic reticulum] + AMP [endoplasmic reticulum] + PPi [endoplasmic reticulum]

9111. (No2) (HMR_1624No2)
   0.00957854 prot_O14975 [extracellular] + pmet_HMR_1624 [endoplasmic reticulum] → 25(R)THCA-CoA [endoplasmic reticulum] + AMP [endoplasmic reticulum] + PPi [endoplasmic reticulum]

9112. (No1) (HMR_1625No1)
   0.000178148 prot_Q9Y2P5 [extracellular] + pmet_HMR_1625 [peroxisome] → 25(R)THCA-CoA [peroxisome] + AMP [peroxisome] + PPi [peroxisome]

9113. (No1) (HMR_1632No1)
   25(R)THCA-CoA [peroxisome] + 4.56121e-06 prot_Q9UHK6 [extracellular] → 25(S)THCA-CoA [peroxisome]
   Genes: AMACR

9114. (No2) (HMR_1625No2)
   0.00957854 prot_O14975 [extracellular] + pmet_HMR_1625 [peroxisome] → 25(R)THCA-CoA [peroxisome] + AMP [peroxisome] + PPi [peroxisome]

9115. (No1) (HMR_1627No1)
   0.000178148 prot_Q9Y2P5 [extracellular] + pmet_HMR_1627 [cytosol] → 25(R)THCA-CoA [cytosol] + AMP [cytosol] + PPi [cytosol]

9116. (No1) (HMR_1630No1)
   25(R)THCA-CoA [cytosol] + 0.000614915 prot_Q9UNU6 [extracellular] → 25(R)THCA-CoA [mitochondria]
   Genes: CYP8B1

9117. (No1) (HMR_1635No1)
   25(R)THCA-CoA [mitochondria] + 4.56121e-06 prot_Q9UHK6 [extracellular] → 25(S)THCA-CoA [mitochondria]
   Genes: AMACR

9118. (reversible) (No1) (HMR_1630_REVNo1)
   25(R)THCA-CoA [mitochondria] + 0.000614915 prot_Q9UNU6 [extracellular] → 25(R)THCA-CoA [cytosol]
   Genes: CYP8B1

9119. (No2) (HMR_1627No2)
   0.00957854 prot_O14975 [extracellular] + pmet_HMR_1627 [cytosol] → 25(R)THCA-CoA [cytosol] + AMP [cytosol] + PPi [cytosol]

9120. (No1) (HMR_1637No1)
   12.8601 prot_O15254 [extracellular] + pmet_HMR_1637 [mitochondria] → 3alpha,7alpha,12alpha-trihydroxy-5beta-cholest-24-enoyl-CoA [mitochondria] + H2O2 [mitochondria]

9121. (No1) (HMR_1644No1)
   3alpha,7alpha,12alpha-trihydroxy-5beta-cholest-24-enoyl-CoA [mitochondria] + H2O [mitochondria] + 3.85802e-09 prot_P51659 [extracellular] → (24R,25R)3alpha,7alpha,12alpha,24-tetrahydroxy-5beta-cholestanoyl-CoA [mitochondria]
   Genes: HSD17B4

9122. (No2) (HMR_1637No2)
   12.8601 prot_Q15067 [extracellular] + pmet_HMR_1637 [mitochondria] → 3alpha,7alpha,12alpha-trihydroxy-5beta-cholest-24-enoyl-CoA [mitochondria] + H2O2 [mitochondria]

9123. (No1) (HMR_1638No1)
   12.8601 prot_O15254 [extracellular] + pmet_HMR_1638 [peroxisome] → 3alpha,7alpha,12alpha-trihydroxy-5beta-cholest-24-enoyl-CoA [peroxisome] + FAD [peroxisome] + 2 H2O [peroxisome]

9124. (No1) (HMR_1642No1)
   3alpha,7alpha,12alpha-trihydroxy-5beta-cholest-24-enoyl-CoA [peroxisome] + H2O [peroxisome] + 3.85802e-09 prot_P51659 [extracellular] → (24R,25R)3alpha,7alpha,12alpha,24-tetrahydroxy-5beta-cholestanoyl-CoA [peroxisome]
   Genes: HSD17B4

9125. (No2) (HMR_1638No2)
   12.8601 prot_Q15067 [extracellular] + pmet_HMR_1638 [peroxisome] → 3alpha,7alpha,12alpha-trihydroxy-5beta-cholest-24-enoyl-CoA [peroxisome] + FAD [peroxisome] + 2 H2O [peroxisome]

9126. (No1) (HMR_1639No1)
   12.8601 prot_O15254 [extracellular] + pmet_HMR_1639 [peroxisome] → 3alpha,7alpha,12alpha-trihydroxy-5beta-cholest-24-enoyl-CoA [peroxisome] + H2O2 [peroxisome]

9127. (No2) (HMR_1639No2)
   12.8601 prot_Q15067 [extracellular] + pmet_HMR_1639 [peroxisome] → 3alpha,7alpha,12alpha-trihydroxy-5beta-cholest-24-enoyl-CoA [peroxisome] + H2O2 [peroxisome]

9128. (No1) (HMR_1646No1)
   1.52877e-07 prot_Q08426 [extracellular] + pmet_HMR_1646 [peroxisome] → 3alpha,7alpha,12alpha-trihydroxy-5beta-24-oxocholestanoyl-CoA [peroxisome] + H+ [peroxisome] + NADH [peroxisome]

9129. (No2) (HMR_1646No2)
   1.41723e-06 prot_P51659 [extracellular] + pmet_HMR_1646 [peroxisome] → 3alpha,7alpha,12alpha-trihydroxy-5beta-24-oxocholestanoyl-CoA [peroxisome] + H+ [peroxisome] + NADH [peroxisome]

9130. (No1) (HMR_1652No1)
   1.87688e-05 prot_P09110 [extracellular] + pmet_HMR_1652 [peroxisome] → choloyl-CoA [peroxisome] + propanoyl-CoA [peroxisome]

9131. (No1) (HMR_1663No1)
   choloyl-CoA [peroxisome] + H2O [peroxisome] + 1.59642e-07 prot_O14734 [extracellular] → cholate [peroxisome] + CoA [peroxisome]
   Genes: ACOT8

9132. (No2) (HMR_1652No2)
   pmet_HMR_1652 [peroxisome] + 1.63399e-06 prot_Q9BX26 [extracellular] → choloyl-CoA [peroxisome] + propanoyl-CoA [peroxisome]

9133. (No3) (HMR_1652No3)
   1.63399e-06 prot_Q9ULV0 [extracellular] + pmet_HMR_1652 [peroxisome] → choloyl-CoA [peroxisome] + propanoyl-CoA [peroxisome]

9134. (No1) (HMR_1653No1)
   1.87688e-05 prot_P09110 [extracellular] + pmet_HMR_1653 [mitochondria] → choloyl-CoA [mitochondria] + propanoyl-CoA [mitochondria]

9135. (No1) (HMR_1662No1)
   choloyl-CoA [mitochondria] + H2O [mitochondria] + 1.59642e-07 prot_O14734 [extracellular] → cholate [mitochondria] + CoA [mitochondria]
   Genes: ACOT8

9136. (No2) (HMR_1653No2)
   1.63399e-06 prot_Q9BX26 [extracellular] + pmet_HMR_1653 [mitochondria] → choloyl-CoA [mitochondria] + propanoyl-CoA [mitochondria]

9137. (No3) (HMR_1653No3)
   1.63399e-06 prot_Q9ULV0 [extracellular] + pmet_HMR_1653 [mitochondria] → choloyl-CoA [mitochondria] + propanoyl-CoA [mitochondria]

9138. (No1) (HMR_1659No1)
   1.07666e-06 prot_P51553 [extracellular] + pmet_HMR_1659 [cytosol] → ADP [cytosol] + choloyl-CoA [peroxisome] + Pi [cytosol]

9139. (No2) (HMR_1659No2)
   pmet_HMR_1659 [cytosol] + 1.07666e-06 prot_P33897 [extracellular] → ADP [cytosol] + choloyl-CoA [peroxisome] + Pi [cytosol]

9140. (No3) (HMR_1659No3)
   pmet_HMR_1659 [cytosol] + 1.07666e-06 prot_P48029 [extracellular] → ADP [cytosol] + choloyl-CoA [peroxisome] + Pi [cytosol]

9141. (No4) (HMR_1659No4)
   1.07666e-06 prot_Q99956 [extracellular] + pmet_HMR_1659 [cytosol] → ADP [cytosol] + choloyl-CoA [peroxisome] + Pi [cytosol]

9142. (No5) (HMR_1659No5)
   pmet_HMR_1659 [cytosol] + 1.07666e-06 prot_P51571 [extracellular] → ADP [cytosol] + choloyl-CoA [peroxisome] + Pi [cytosol]

9143. (No6) (HMR_1659No6)
   pmet_HMR_1659 [cytosol] + 1.07666e-06 prot_P51572 [extracellular] → ADP [cytosol] + choloyl-CoA [peroxisome] + Pi [cytosol]

9144. (No7) (HMR_1659No7)
   pmet_HMR_1659 [cytosol] + 1.07666e-06 prot_Q9ULL4 [extracellular] → ADP [cytosol] + choloyl-CoA [peroxisome] + Pi [cytosol]

9145. (No8) (HMR_1659No8)
   pmet_HMR_1659 [cytosol] + 1.07666e-06 prot_P32004 [extracellular] → ADP [cytosol] + choloyl-CoA [peroxisome] + Pi [cytosol]

9146. (No1) (HMR_1660No1)
   choloyl-CoA [cytosol] + H2O [cytosol] + 1.59642e-07 prot_O14734 [extracellular] → cholate [cytosol] + CoA [cytosol]
   Genes: ACOT8

9147. (No1) (HMR_1665No1)
   0.000178148 prot_Q9Y2P5 [extracellular] + pmet_HMR_1665 [peroxisome] → cholate [cytosol]

9148. (No2) (HMR_1665No2)
   0.000231481 prot_O14975 [extracellular] + pmet_HMR_1665 [peroxisome] → cholate [cytosol]

9149. (No1) (HMR_1666No1)
   0.000178148 prot_Q9Y2P5 [extracellular] + pmet_HMR_1666 [mitochondria] → cholate [cytosol]

9150. (No2) (HMR_1666No2)
   0.000231481 prot_O14975 [extracellular] + pmet_HMR_1666 [mitochondria] → cholate [cytosol]

9151. (No1) (HMR_1673No1)
   7alpha-hydroxycholest-4-en-3-one [cytosol] + H+ [cytosol] + NADPH [cytosol] + 0.0014245 prot_P51857 [extracellular] → 7alpha-hydroxy-5beta-cholestan-3-one [cytosol] + NADP+ [cytosol]
   Genes: AKR1D1

9152. (No1) (HMR_1678No1)
   7alpha-hydroxy-5beta-cholestan-3-one [cytosol] + H+ [cytosol] + NADH [cytosol] + 0.000661376 prot_P17516 [extracellular] → 5beta-cholestane-3alpha,7alpha-diol [cytosol] + NAD+ [cytosol]
   Genes: AKR1C4

9153. (No1) (HMR_1681No1)
   5beta-cholestane-3alpha,7alpha-diol [cytosol] + H+ [cytosol] + NADPH [cytosol] + O2 [cytosol] + 0.00128008 prot_Q02318 [extracellular] → 5beta-cholestane-3alpha,7alpha,26-triol [cytosol] + H2O [cytosol] + NADP+ [cytosol]
   Genes: CYP27A1

9154. (No1) (HMR_1676No1)
   0.0036075 prot_P52895 [extracellular] + pmet_HMR_1676 [cytosol] → 5beta-cholestane-3alpha,7alpha-diol [cytosol] + NADP+ [cytosol]

9155. (No2) (HMR_1676No2)
   0.00019425 prot_Q04828 [extracellular] + pmet_HMR_1676 [cytosol] → 5beta-cholestane-3alpha,7alpha-diol [cytosol] + NADP+ [cytosol]

9156. (No3) (HMR_1676No3)
   0.0036075 prot_P42330 [extracellular] + pmet_HMR_1676 [cytosol] → 5beta-cholestane-3alpha,7alpha-diol [cytosol] + NADP+ [cytosol]

9157. (No4) (HMR_1676No4)
   0.0036075 prot_P17516 [extracellular] + pmet_HMR_1676 [cytosol] → 5beta-cholestane-3alpha,7alpha-diol [cytosol] + NADP+ [cytosol]

9158. (No1) (HMR_1682No1)
   5beta-cholestane-3alpha,7alpha-diol [mitochondria] + H+ [mitochondria] + NADPH [mitochondria] + O2 [mitochondria] + 0.00128008 prot_Q02318 [extracellular] → 5beta-cholestane-3alpha,7alpha,26-triol [mitochondria] + H2O [mitochondria] + NADP+ [mitochondria]
   Genes: CYP27A1

9159. (No1) (HMR_1685No1)
   5beta-cholestane-3alpha,7alpha,26-triol [mitochondria] + NADP+ [mitochondria] + 0.00380518 prot_Q02318 [extracellular] → 3alpha,7alpha-dihydroxy-5beta-cholestan-26-al [mitochondria] + H+ [mitochondria] + NADPH [mitochondria]
   Genes: CYP27A1

9160. (No1) (HMR_1693No1)
   3alpha,7alpha-dihydroxy-5beta-cholestan-26-al [mitochondria] + H+ [mitochondria] + NADPH [mitochondria] + O2 [mitochondria] + 0.00380518 prot_Q02318 [extracellular] → 3alpha,7alpha-dihydroxy-5beta-cholestanate [mitochondria] + H2O [mitochondria] + NADP+ [mitochondria]
   Genes: CYP27A1

9161. (No1) (HMR_1684No1)
   0.00649773 prot_Q8IWW8 [extracellular] + pmet_HMR_1684 [cytosol] → 5beta-cholestane-3alpha,7alpha,26-triol [cytosol] + NAD+ [cytosol]

9162. (No2) (HMR_1684No2)
   3.12813e-05 prot_P28332 [extracellular] + pmet_HMR_1684 [cytosol] → 5beta-cholestane-3alpha,7alpha,26-triol [cytosol] + NAD+ [cytosol]

9163. (No3) (HMR_1684No3)
   5.44662e-07 prot_P11766 [extracellular] + pmet_HMR_1684 [cytosol] → 5beta-cholestane-3alpha,7alpha,26-triol [cytosol] + NAD+ [cytosol]

9164. (No4) (HMR_1684No4)
   3.12813e-05 prot_P08319 [extracellular] + pmet_HMR_1684 [cytosol] → 5beta-cholestane-3alpha,7alpha,26-triol [cytosol] + NAD+ [cytosol]

9165. (No1) (HMR_1687No1)
   5beta-cholestane-3alpha,7alpha-diol [mitochondria] + H+ [mitochondria] + NADPH [mitochondria] + O2 [mitochondria] + 0.00128008 prot_Q02318 [extracellular] → 5beta-cholestane-3alpha,7alpha,27-triol [mitochondria] + H2O [mitochondria] + NADP+ [mitochondria]
   Genes: CYP27A1

9166. (No1) (HMR_1689No1)
   5beta-cholestane-3alpha,7alpha,27-triol [mitochondria] + NAD+ [mitochondria] + 0.00380518 prot_Q02318 [extracellular] → 3alpha,7alpha-dihydroxy-5beta-cholestan-27-al [mitochondria] + H+ [mitochondria] + NADH [mitochondria]
   Genes: CYP27A1

9167. (No1) (HMR_1691No1)
   3alpha,7alpha-dihydroxy-5beta-cholestan-27-al [mitochondria] + H2O [mitochondria] + NADP+ [mitochondria] + 0.00380518 prot_Q02318 [extracellular] → 3alpha,7alpha-dihydroxy-5beta-cholestanate [mitochondria] + H+ [mitochondria] + NADPH [mitochondria]
   Genes: CYP27A1

9168. (No1) (HMR_1692No1)
   7.93651e-05 prot_P51648 [extracellular] + pmet_HMR_1692 [cytosol] → 3alpha,7alpha-dihydroxy-5beta-cholestanate [cytosol] + H+ [cytosol] + NADH [cytosol]

9169. (No2) (HMR_1692No2)
   7.93651e-05 prot_P05091 [extracellular] + pmet_HMR_1692 [cytosol] → 3alpha,7alpha-dihydroxy-5beta-cholestanate [cytosol] + H+ [cytosol] + NADH [cytosol]

9170. (No3) (HMR_1692No3)
   7.93651e-05 prot_P30837 [extracellular] + pmet_HMR_1692 [cytosol] → 3alpha,7alpha-dihydroxy-5beta-cholestanate [cytosol] + H+ [cytosol] + NADH [cytosol]

9171. (No4) (HMR_1692No4)
   7.93651e-05 prot_P49189 [extracellular] + pmet_HMR_1692 [cytosol] → 3alpha,7alpha-dihydroxy-5beta-cholestanate [cytosol] + H+ [cytosol] + NADH [cytosol]

9172. (No5) (HMR_1692No5)
   7.93651e-05 prot_P49419 [extracellular] + pmet_HMR_1692 [cytosol] → 3alpha,7alpha-dihydroxy-5beta-cholestanate [cytosol] + H+ [cytosol] + NADH [cytosol]

9173. (No1) (HMR_1694No1)
   1.87688e-05 prot_P09110 [extracellular] + pmet_HMR_1694 [cytosol] → 3alpha,7alpha-dihydroxy-5beta-cholestanate [mitochondria]

9174. (No2) (HMR_1694No2)
   1.87688e-05 prot_P55084 [extracellular] + pmet_HMR_1694 [cytosol] → 3alpha,7alpha-dihydroxy-5beta-cholestanate [mitochondria]

9175. (No3) (HMR_1694No3)
   1.87688e-05 prot_Q9ULV0 [extracellular] + pmet_HMR_1694 [cytosol] → 3alpha,7alpha-dihydroxy-5beta-cholestanate [mitochondria]

9176. (No4) (HMR_1694No4)
   1.87688e-05 prot_P42765 [extracellular] + pmet_HMR_1694 [cytosol] → 3alpha,7alpha-dihydroxy-5beta-cholestanate [mitochondria]

9177. (No1) (HMR_1697No1)
   0.000178148 prot_Q9Y2P5 [extracellular] + pmet_HMR_1697 [cytosol] → 25(R)DHCA-CoA [cytosol] + AMP [cytosol] + PPi [cytosol]

9178. (No2) (HMR_1697No2)
   0.00957854 prot_O14975 [extracellular] + pmet_HMR_1697 [cytosol] → 25(R)DHCA-CoA [cytosol] + AMP [cytosol] + PPi [cytosol]

9179. (No1) (HMR_1699No1)
   0.000178148 prot_Q9Y2P5 [extracellular] + pmet_HMR_1699 [endoplasmic reticulum] → 25(R)DHCA-CoA [endoplasmic reticulum] + AMP [endoplasmic reticulum] + PPi [endoplasmic reticulum]

9180. (No2) (HMR_1699No2)
   0.00957854 prot_O14975 [extracellular] + pmet_HMR_1699 [endoplasmic reticulum] → 25(R)DHCA-CoA [endoplasmic reticulum] + AMP [endoplasmic reticulum] + PPi [endoplasmic reticulum]

9181. (No1) (HMR_1700No1)
   0.000178148 prot_Q9Y2P5 [extracellular] + pmet_HMR_1700 [peroxisome] → 25(R)DHCA-CoA [peroxisome] + AMP [peroxisome] + PPi [peroxisome]

9182. (No1) (HMR_1703No1)
   25(R)DHCA-CoA [peroxisome] + 4.56121e-06 prot_Q9UHK6 [extracellular] → 25(S)DHCA-CoA [peroxisome]
   Genes: AMACR

9183. (No1) (HMR_1704No1)
   25(S)DHCA-CoA [peroxisome] + O2 [peroxisome] + 6.79695e-06 prot_Q99424 [extracellular] → 3alpha,7alpha-dihydroxy-5beta-cholest-24-enoyl-CoA [peroxisome] + H2O2 [peroxisome]
   Genes: ACOX2

9184. (No1) (HMR_1706No1)
   3alpha,7alpha-dihydroxy-5beta-cholest-24-enoyl-CoA [peroxisome] + H2O [peroxisome] + 3.85802e-09 prot_P51659 [extracellular] → (24R,25R)3alpha,7alpha,24-trihydroxy-5beta-cholestanoyl-CoA [peroxisome]
   Genes: HSD17B4

9185. (No1) (HMR_1708No1)
   (24R,25R)3alpha,7alpha,24-trihydroxy-5beta-cholestanoyl-CoA [peroxisome] + NAD+ [peroxisome] + 1.41723e-06 prot_P51659 [extracellular] → 3alpha,7alpha-dihydroxy-24-oxo-5beta-cholestanoyl coa [peroxisome] + H+ [peroxisome] + NADH [peroxisome]
   Genes: HSD17B4

9186. (reversible) (No1) (HMR_1703_REVNo1)
   25(S)DHCA-CoA [peroxisome] + 4.56121e-06 prot_Q9UHK6 [extracellular] → 25(R)DHCA-CoA [peroxisome]
   Genes: AMACR

9187. (No2) (HMR_1700No2)
   0.00957854 prot_O14975 [extracellular] + pmet_HMR_1700 [peroxisome] → 25(R)DHCA-CoA [peroxisome] + AMP [peroxisome] + PPi [peroxisome]

9188. (No1) (HMR_1710No1)
   1.87688e-05 prot_P09110 [extracellular] + pmet_HMR_1710 [peroxisome] → chenodeoxycholoyl-CoA [peroxisome] + propanoyl-CoA [peroxisome]

9189. (No2) (HMR_1710No2)
   1.63399e-06 prot_Q9BX26 [extracellular] + pmet_HMR_1710 [peroxisome] → chenodeoxycholoyl-CoA [peroxisome] + propanoyl-CoA [peroxisome]

9190. (No3) (HMR_1710No3)
   1.63399e-06 prot_Q9ULV0 [extracellular] + pmet_HMR_1710 [peroxisome] → chenodeoxycholoyl-CoA [peroxisome] + propanoyl-CoA [peroxisome]

9191. (No1) (HMR_1718No1)
   8.41751e-07 prot_O00154 [extracellular] + pmet_HMR_1718 [cytosol] → chenodiol [cytosol] + CoA [cytosol]

9192. (No2) (HMR_1718No2)
   8.41751e-07 prot_P49753 [extracellular] + pmet_HMR_1718 [cytosol] → chenodiol [cytosol] + CoA [cytosol]

9193. (No3) (HMR_1718No3)
   8.41751e-07 prot_Q86TX2 [extracellular] + pmet_HMR_1718 [cytosol] → chenodiol [cytosol] + CoA [cytosol]

9194. (No1) (HMR_1726No1)
   0.000178148 prot_Q9Y2P5 [extracellular] + pmet_HMR_1726 [cytosol] → ATP [cytosol] + chenodiol [cytosol] + CoA [cytosol]

9195. (No2) (HMR_1726No2)
   0.000231481 prot_O14975 [extracellular] + pmet_HMR_1726 [cytosol] → ATP [cytosol] + chenodiol [cytosol] + CoA [cytosol]

9196. (No1) (HMR_1727No1)
   0.000178148 prot_Q9Y2P5 [extracellular] + pmet_HMR_1727 [endoplasmic reticulum] → ATP [endoplasmic reticulum] + chenodiol [endoplasmic reticulum] + CoA [endoplasmic reticulum]

9197. (No2) (HMR_1727No2)
   0.000231481 prot_O14975 [extracellular] + pmet_HMR_1727 [endoplasmic reticulum] → ATP [endoplasmic reticulum] + chenodiol [endoplasmic reticulum] + CoA [endoplasmic reticulum]

9198. (No1) (HMR_1746No1)
   5beta-cholestan-3alpha,7alpha,12alpha,24(S)-tetrol [mitochondria] + H+ [mitochondria] + NADPH [mitochondria] + O2 [mitochondria] + 0.00380518 prot_Q02318 [extracellular] → 5beta-cholestan-3alpha,7alpha,12alpha,24(S),27-pentol [mitochondria] + H2O [mitochondria] + NADP+ [mitochondria]
   Genes: CYP27A1

9199. (No1) (HMR_1748No1)
   5beta-cholestan-3alpha,7alpha,12alpha,24(S),27-pentol [mitochondria] + NADPH [mitochondria] + O2 [mitochondria] + 0.00380518 prot_Q02318 [extracellular] → 3alpha,7alpha,12alpha,24(S)-tetrahydroxy-5beta-cholestan-27-al [mitochondria] + H+ [mitochondria] + H2O [mitochondria] + NADP+ [mitochondria]
   Genes: CYP27A1

9200. (No1) (HMR_1750No1)
   3alpha,7alpha,12alpha,24(S)-tetrahydroxy-5beta-cholestan-27-al [mitochondria] + 3 H+ [mitochondria] + NADPH [mitochondria] + O2 [mitochondria] + 0.00380518 prot_Q02318 [extracellular] → H2O [mitochondria] + NADP+ [mitochondria] + tetraHCA [mitochondria]
   Genes: CYP27A1

9201. (No1) (HMR_1747No1)
   5beta-cholestan-3alpha,7alpha,24(S)-triol [mitochondria] + H+ [mitochondria] + NADPH [mitochondria] + O2 [mitochondria] + 0.00380518 prot_Q02318 [extracellular] → 5beta-cholestan-3alpha,7alpha,24(S),27-tetrol [mitochondria] + H2O [mitochondria] + NADP+ [mitochondria]
   Genes: CYP27A1

9202. (No1) (HMR_1749No1)
   5beta-cholestan-3alpha,7alpha,24(S),27-tetrol [mitochondria] + NADPH [mitochondria] + O2 [mitochondria] + 0.00380518 prot_Q02318 [extracellular] → 3alpha,7alpha,24(S)-trihydroxy-5beta-cholestan-27-al [mitochondria] + H+ [mitochondria] + H2O [mitochondria] + NADP+ [mitochondria]
   Genes: CYP27A1

9203. (No1) (HMR_1751No1)
   3alpha,7alpha,24(S)-trihydroxy-5beta-cholestan-27-al [mitochondria] + H+ [mitochondria] + NADPH [mitochondria] + O2 [mitochondria] + 0.00380518 prot_Q02318 [extracellular] → 3,7,24THCA [mitochondria] + H2O [mitochondria] + NADP+ [mitochondria]
   Genes: CYP27A1

9204. (No1) (HMR_1754No1)
   0.000178148 prot_Q9Y2P5 [extracellular] + pmet_HMR_1754 [cytosol] → 25(R)TetraHCA-CoA [cytosol] + AMP [cytosol] + H2O [cytosol] + PPi [cytosol]

9205. (No2) (HMR_1754No2)
   0.00957854 prot_O14975 [extracellular] + pmet_HMR_1754 [cytosol] → 25(R)TetraHCA-CoA [cytosol] + AMP [cytosol] + H2O [cytosol] + PPi [cytosol]

9206. (No1) (HMR_1756No1)
   0.000178148 prot_Q9Y2P5 [extracellular] + pmet_HMR_1756 [cytosol] → 3,7,24THCA-CoA [cytosol] + AMP [cytosol] + H2O [cytosol] + PPi [cytosol]

9207. (No2) (HMR_1756No2)
   0.00957854 prot_O14975 [extracellular] + pmet_HMR_1756 [cytosol] → 3,7,24THCA-CoA [cytosol] + AMP [cytosol] + H2O [cytosol] + PPi [cytosol]

9208. (No1) (HMR_1760No1)
   25(R)TetraHCA-CoA [peroxisome] + 4.56121e-06 prot_Q9UHK6 [extracellular] → (24R,25R)3alpha,7alpha,12alpha,24-tetrahydroxy-5beta-cholestanoyl-CoA [peroxisome]
   Genes: AMACR

9209. (No1) (HMR_1761No1)
   3,7,24THCA-CoA [peroxisome] + 4.56121e-06 prot_Q9UHK6 [extracellular] → (24R,25R)3alpha,7alpha,24-trihydroxy-5beta-cholestanoyl-CoA [peroxisome]
   Genes: AMACR

9210. (No1) (HMR_1762No1)
   cholesterol [mitochondria] + H+ [mitochondria] + NADPH [mitochondria] + O2 [mitochondria] + 0.0237417 prot_Q02318 [extracellular] → 27-hydroxycholesterol [mitochondria] + H2O [mitochondria] + NADP+ [mitochondria]
   Genes: CYP27A1

9211. (No1) (HMR_1784No1)
   cholesterol [mitochondria] + H+ [mitochondria] + NADPH [mitochondria] + O2 [mitochondria] + 5.26593e-08 prot_O95992 [extracellular] → 26-hydroxycholesterol [mitochondria] + H2O [mitochondria] + NADP+ [mitochondria]
   Genes: CH25H

9212. (No1) (HMR_1790No1)
   26-hydroxycholesterol [mitochondria] + NADP+ [mitochondria] + 0.00380518 prot_Q02318 [extracellular] → 3beta-hydroxy-5-cholestenal [mitochondria] + H+ [mitochondria] + NADPH [mitochondria]
   Genes: CYP27A1

9213. (No1) (HMR_1792No1)
   3beta-hydroxy-5-cholestenal [mitochondria] + H2O [mitochondria] + NADP+ [mitochondria] + 0.00380518 prot_Q02318 [extracellular] → 3beta-hydroxy-5-cholestene-27-oate [mitochondria] + H+ [mitochondria] + NADPH [mitochondria]
   Genes: CYP27A1

9214. (No1) (HMR_1794No1)
   3beta-hydroxy-5-cholestene-27-oate [mitochondria] + H+ [mitochondria] + NADPH [mitochondria] + O2 [mitochondria] + 0.00380518 prot_Q02318 [extracellular] → 3beta,7alpha-dihydroxy-5-cholestenoate [mitochondria] + H2O [mitochondria] + NADP+ [mitochondria]
   Genes: CYP27A1

9215. (No1) (HMR_1796No1)
   3beta,7alpha-dihydroxy-5-cholestenoate [mitochondria] + NADP+ [mitochondria] + 0.00380518 prot_Q02318 [extracellular] → 7alpha-hydroxy-3-oxo-4-cholestenoic acid [mitochondria] + H+ [mitochondria] + NADPH [mitochondria]
   Genes: CYP27A1

9216. (reversible) (No1) (HMR_1792_REVNo1)
   3beta-hydroxy-5-cholestene-27-oate [mitochondria] + H+ [mitochondria] + NADPH [mitochondria] + 0.00380518 prot_Q02318 [extracellular] → 3beta-hydroxy-5-cholestenal [mitochondria] + H2O [mitochondria] + NADP+ [mitochondria]
   Genes: CYP27A1

9217. (reversible) (No1) (HMR_1790_REVNo1)
   3beta-hydroxy-5-cholestenal [mitochondria] + H+ [mitochondria] + NADPH [mitochondria] + 0.00380518 prot_Q02318 [extracellular] → 26-hydroxycholesterol [mitochondria] + NADP+ [mitochondria]
   Genes: CYP27A1

9218. (No1) (HMR_1798No1)
   26-hydroxycholesterol [mitochondria] + H+ [mitochondria] + NADPH [mitochondria] + O2 [mitochondria] + 0.00380518 prot_Q02318 [extracellular] → cholest-5-ene-3beta,7alpha,27-triol [mitochondria] + H2O [mitochondria] + NADP+ [mitochondria]
   Genes: CYP27A1

9219. (No1) (HMR_1800No1)
   cholest-5-ene-3beta,7alpha,27-triol [mitochondria] + NADPH [mitochondria] + O2 [mitochondria] + 0.00380518 prot_Q02318 [extracellular] → 3beta,7alpha-dihydroxy-5-cholestenoate [mitochondria] + H+ [mitochondria] + H2O [mitochondria] + NADP+ [mitochondria]
   Genes: CYP27A1